Staphylococcus aureus subsp. aureus USA300_TCH1516_GCF_000017085.1.seed (wupeng1998/PEAR): Peptidoglycan biosynthesis
Organism: Staphylococcus aureus subsp. aureus USA300
8 reactions and 6 genes.
The model file names no subsystems; reactions are grouped by the subsystem or pathway that their identifiers have in BiGG, VMH, KEGG or MetaCyc, so a group may be only a fragment of its pathway.

reaction | equation | compartment | EC | gene rule | PMID
rxn02009_c0: UDP-N-acetylmuramoyl-L-alanyl-D-glutamate:L-lysine gamma-ligase (ADP-forming) | ATP + L-Lysine + UDP-N-acetylmuramoyl-L-alanyl-D-glutamate → ADP + Phosphate + H+ + UDP-N-acetylmuramoyl-L-alanyl-D-glutamyl-L-lysine | cytosol | 6.3.2.7 | WP_000340118.1 | -
rxn03141_c0: UDP-N-acetylmuramoyl-L-alanyl-D-glutamyl-L-lysine:alanyl-D-alanine | ATP + Ala-Ala + UDP-N-acetylmuramoyl-L-alanyl-gamma-D-glutamyl-L-lysine → ADP + Phosphate + H+ + UDPMurAc(oyl-L-Ala-D-gamma-Glu-L-Lys-D-Ala-D-Ala) | cytosol | 6.3.2.10 | WP_000611462.1 | -
rxn03903_c0: UDPMurAc(oyl-L-Ala-D-gamma-Glu-L-Lys-D-Ala-D-Ala):undecaprenyl-phosphate phospho-N-acetylmuramoyl-pentapeptide-transferase | Undecaprenylphosphate + UDPMurAc(oyl-L-Ala-D-gamma-Glu-L-Lys-D-Ala-D-Ala) ⇌ UMP + MurAc(oyl-L-Ala-D-gamma-Glu-L-Lys-D-Ala-D-Ala)-diphospho- undecaprenol | cytosol | 2.7.8.13 | WP_000578458.1 | -
rxn03904_c0: UDP-N-acetylmuramoyl-L-alanyl-gamma-D-glutamyl-meso-2,6-diaminopimeloyl-D-alanyl-D-alanine:undecaprenyl-phosphate phospho-N-acetylmuramoyl-pentapeptide-transferase | Undecaprenylphosphate + UDP-N-acetylmuramoyl-L-alanyl-D-glutamyl-6-carboxy-L-lysyl-D-alanyl- D-alanine ⇌ UMP + Undecaprenyl-diphospho-N-acetylmuramoyl-L-alanyl-D-glutamyl-meso-2-6-diaminopimeloyl-D-alanyl-D-alanine | cytosol | 2.7.8.13 | WP_000578458.1 | -
rxn03408_c0: UDP-N-acetyl-D-glucosamine:undecaprenyl-diphospho-N-acetylmuramoyl-L-alanyl-gamma-D-glutamyl-meso-2,6-diaminopimeloyl-D-alanyl-D-alanine 4-beta-N-acetylglucosaminlytransferase | UDP-N-acetylglucosamine + Undecaprenyl-diphospho-N-acetylmuramoyl-L-alanyl-D-glutamyl-meso-2-6-diaminopimeloyl-D-alanyl-D-alanine ⇌ UDP + Undecaprenyl-diphospho-N-acetylmuramoyl--N-acetylglucosamine-L-ala-D-glu-meso-2-6-diaminopimeloyl-D-ala-D-ala | cytosol | 2.4.1.227 | WP_000160913.1 | -
rxn03933_c0: UDP-N-acetyl-D-glucosamine:N-acetyl-alpha-D-muramyl(oyl-L-Ala-gamma-D-Glu-L-Lys-D-Ala-D-Ala)-diphosphoundecaprenol 4-beta-N-acetylglucosaminlytransferase | UDP-N-acetylglucosamine + MurAc(oyl-L-Ala-D-gamma-Glu-L-Lys-D-Ala-D-Ala)-diphospho- undecaprenol ⇌ UDP + Undecaprenyl-diphospho-N-acetylmuramoyl-(N-acetylglucosamine)-L-alanyl-gamma-D-glutamyl-L-lysyl-D-alanyl-D-alanine | cytosol | 2.4.1.227 | WP_000160913.1 | -
rxn03407_c0: Undecaprenyl-diphospho-N-acetylmuramoyl-(N-acetylglucosamine)-L-alanyl-gamma-D-glutamyl-L-lysyl-D-alanyl-D-alanine:ammonia ligase (ADP-forming) | ATP + NH3 + Undecaprenyl-diphospho-N-acetylmuramoyl-(N-acetylglucosamine)-L-alanyl-gamma-D-glutamyl-L-lysyl-D-alanyl-D-alanine → ADP + Phosphate + H+ + Undecaprenyl-diphospho-N-acetylmuramoyl-(N-acetylglucosamine)-L-alanyl-D-isoglutaminyl-L-lysyl-D-alanyl-D-alanine | cytosol | 6.3.5.- | WP_001126603.1 | -
rxn03901_c0: Undecaprenyl-diphosphate phosphohydrolase | H2O + Bactoprenyl diphosphate → Phosphate + 2 H+ + Undecaprenylphosphate | cytosol | 3.6.1.27 | WP_000469890.1 | -